One subsystem of EMBL GEMs Bacillus amyloliquefaciens DSM 7, a genome-scale metabolic model of Bacillus amyloliquefaciens DSM 7: 5 reactions and 6 genes.
The model file names no subsystems; reactions are grouped by the subsystem or pathway that their identifiers have in BiGG, VMH, KEGG or MetaCyc, so a group may be only a fragment of its pathway.

1. 4 amino 5 hydroxymethyl 2 methylpyrimidine synthetase
   5-amino-1-(5-phospho-D-ribosyl)imidazole + H2O → 4-Amino-5-hydroxymethyl-2-methylpyrimidine + Glycolaldehyde + 0.5 O2 + Phosphate  (cytosol)
   Genes: WP_013351590.1

2. Biotin synthase, EC 2.8.1.6
   Dethiobiotin + 2 Sulfur → Biotin + H+ + Hydrogen sulfide  (cytosol)
   Genes: WP_013352457.1

3. Uroporphyrinogen methyltransferase, EC 2.1.1.107
   2 S-Adenosyl-L-methionine + Uroporphyrinogen III → 2 S-Adenosyl-L-homocysteine + 2 H+ + Dihydrosirohydrochlorin  (cytosol)
   Genes: WP_013350959.1 or WP_013352205.1

4. Sirohydrochlorin dehydrogenase  NAD, EC 1.3.1.76
   NAD+ + Dihydrosirohydrochlorin → H+ + NADH + Sirohydrochlorin  (cytosol)
   Genes: WP_013352207.1

5. Sirohydrochlorin ferrochetalase, EC 4.99.1.4
   Fe2+ + Sirohydrochlorin → 2 H+ + Siroheme  (cytosol)
   Genes: WP_013352206.1

Genes: WP_013351590.1, WP_013352457.1, WP_013352207.1, WP_013352206.1, WP_013350959.1, WP_013352205.1

Subsystem: Coenzymes and prosthetic groups